Microbial metabolism in diverse environments - Bacillus velezensis NAU-B3 (part 1 of 2)
KEGG pathway bamb01120
Organism: Bacillus velezensis NAU-B3 (Prokaryotes > Bacteria > Bacilli > Bacillus)
Derived from the reference map by orthology, which does not show that the pathway is active here.
Class: Pathway map

## Pentose phosphate pathway (Pentose phosphate cycle) (module M00004, complete in this genome)
(1) beta-D-Glucose 6-phosphate <=> D-Glucono-1,5-lactone 6-phosphate. beta-D-Glucose 6-phosphate + NADP+ <=> D-Glucono-1,5-lactone 6-phosphate + NADPH + H+ (R02736, EC 1.1.1.363, 1.1.1.49). Catalysed by glucose-6-phosphate 1-dehydrogenase: zwf (BAPNAU_1369). Alternatively: beta-D-Glucose 6-phosphate + NAD+ <=> D-Glucono-1,5-lactone 6-phosphate + NADH + H+ (R10907, EC 1.1.1.363). Catalysed by glucose-6-phosphate 1-dehydrogenase: zwf.
(2) D-Glucono-1,5-lactone 6-phosphate <=> 6-Phospho-D-gluconate. D-Glucono-1,5-lactone 6-phosphate + H2O <=> 6-Phospho-D-gluconate (R02035, EC 3.1.1.31). Catalysed by 6-phosphogluconolactonase: ykgB (BAPNAU_2480).
(3) 6-Phospho-D-gluconate <=> D-Ribulose 5-phosphate. 6-Phospho-D-gluconate + NADP+ <=> D-Ribulose 5-phosphate + CO2 + NADPH + H+ (R01528, EC 1.1.1.44). Catalysed by 6-phosphogluconate dehydrogenase: gnd (BAPNAU_1368). Alternatively: 6-Phospho-D-gluconate + NAD+ <=> D-Ribulose 5-phosphate + CO2 + NADH + H+ (R10221, EC 1.1.1.343). Catalysed by 6-phosphogluconate dehydrogenase: gnd.
(4) D-Ribulose 5-phosphate <=> D-Xylulose 5-phosphate (R01529, EC 5.1.3.1). Catalysed by ribulose-phosphate 3-epimerase: rpe (BAPNAU_2189).
(5) From the product of step 3: D-Ribulose 5-phosphate <=> D-Ribose 5-phosphate. D-Ribose 5-phosphate <=> D-Ribulose 5-phosphate (R01056, EC 5.3.1.6). Catalysed by ribose 5-phosphate isomerase B: ywlF (BAPNAU_3609).
(6) D-Ribose 5-phosphate + D-Xylulose 5-phosphate <=> Sedoheptulose 7-phosphate + D-Glyceraldehyde 3-phosphate. Sedoheptulose 7-phosphate + D-Glyceraldehyde 3-phosphate <=> D-Ribose 5-phosphate + D-Xylulose 5-phosphate (R01641, EC 2.2.1.1). Catalysed by transketolase: tkt (BAPNAU_1973).
(7) Sedoheptulose 7-phosphate + D-Glyceraldehyde 3-phosphate <=> D-Erythrose 4-phosphate + D-Fructose 6-phosphate (R08575, EC 2.2.1.2). Catalysed by transaldolase: tal (BAPNAU_3628).
(8) D-Erythrose 4-phosphate + D-Xylulose 5-phosphate <=> D-Fructose 6-phosphate + D-Glyceraldehyde 3-phosphate. D-Fructose 6-phosphate + D-Glyceraldehyde 3-phosphate <=> D-Erythrose 4-phosphate + D-Xylulose 5-phosphate (R01067, EC 2.2.1.1). Catalysed by transketolase: tkt.
(9) D-Fructose 6-phosphate <=> alpha-D-Glucose 6-phosphate. alpha-D-Glucose 6-phosphate <=> D-Fructose 6-phosphate (R13199, EC 5.3.1.9). Catalysed by glucose-6-phosphate isomerase: pgi (BAPNAU_3020).
(10) alpha-D-Glucose 6-phosphate <=> beta-D-Glucose 6-phosphate (R02739, EC 5.3.1.9). Catalysed by glucose-6-phosphate isomerase: pgi.

## Galacturonate degradation, bacteria, galacturonate => pyruvate + glyceraldehyde-3P (module M00631, complete in this genome)
(1) D-Galacturonate <=> D-Tagaturonate (R01983, EC 5.3.1.12). Catalysed by glucuronate isomerase: uxaC (BAPNAU_2552).
(2) D-Tagaturonate <=> D-Altronate. D-Altronate + NAD+ <=> D-Tagaturonate + NADH + H+ (R02555, EC 1.1.1.58). Catalysed by tagaturonate reductase: uxaB (BAPNAU_2549).
(3) D-Altronate <=> 2-Dehydro-3-deoxy-D-gluconate. D-Altronate <=> 2-Dehydro-3-deoxy-D-gluconate + H2O (R01540, EC 4.2.1.7). Catalysed by altronate hydrolase: uxaA (BAPNAU_2548).
(4) 2-Dehydro-3-deoxy-D-gluconate <=> 2-Dehydro-3-deoxy-6-phospho-D-gluconate. ATP + 2-Dehydro-3-deoxy-D-gluconate <=> ADP + 2-Dehydro-3-deoxy-6-phospho-D-gluconate (R01541, EC 2.7.1.45). Catalysed by 2-dehydro-3-deoxygluconokinase: kdgK (BAPNAU_1947).
(5) 2-Dehydro-3-deoxy-6-phospho-D-gluconate <=> Pyruvate + D-Glyceraldehyde 3-phosphate. 2-Dehydro-3-deoxy-6-phospho-D-gluconate <=> D-Glyceraldehyde 3-phosphate + Pyruvate (R05605, EC 4.1.2.14). Catalysed by 2-dehydro-3-deoxyphosphogluconate aldolase / (4S)-4-hydroxy-2-oxoglutarate aldolase: kdgA (BAPNAU_1945).

## Methylcitrate cycle (module M00982, complete in this genome)
(1) Oxaloacetate + Propanoyl-CoA <=> 2-Methylcitrate. 2-Methylcitrate + CoA <=> Propanoyl-CoA + Oxaloacetate + H2O (R00931, EC 2.3.3.5). Catalysed by 2-methylcitrate synthase: citZ (BAPNAU_0935).
(2) 2-Methylcitrate <=> 2-Methyl-trans-aconitate. Reaction R11263. No gene is listed for this step.
(3) 2-Methyl-trans-aconitate <=> (Z)-But-2-ene-1,2,3-tricarboxylate. Reaction R11264. No gene is listed for this step.
  Alternative to steps 2-3: 2-Methylcitrate <=> (Z)-But-2-ene-1,2,3-tricarboxylate. 2-Methylcitrate <=> (Z)-But-2-ene-1,2,3-tricarboxylate + H2O (R04424, EC 4.2.1.79). Catalysed by 2-methylcitrate dehydratase: prpD (BAPNAU_1344).
(4) (Z)-But-2-ene-1,2,3-tricarboxylate <=> (2S,3R)-3-Hydroxybutane-1,2,3-tricarboxylate. (2S,3R)-3-Hydroxybutane-1,2,3-tricarboxylate <=> (Z)-But-2-ene-1,2,3-tricarboxylate + H2O (R04425, EC 4.2.1.99). Catalysed by aconitate hydratase A / 2-methylisocitrate dehydratase: acnA (BAPNAU_1962).
(5) (2S,3R)-3-Hydroxybutane-1,2,3-tricarboxylate <=> Succinate. (2S,3R)-3-Hydroxybutane-1,2,3-tricarboxylate <=> Pyruvate + Succinate (R00409, EC 4.1.3.30). Catalysed by methylisocitrate lyase: prpB (BAPNAU_1345).
(6) Succinate <=> Fumarate. Quinone + Succinate <=> Hydroquinone + Fumarate (R02164, EC 1.3.5.1). Catalysed by succinate dehydrogenase flavoprotein subunit: sdhA1 (BAPNAU_1002); succinate dehydrogenase iron-sulfur subunit: sdhB (BAPNAU_1003); succinate dehydrogenase cytochrome b subunit: sdhC (BAPNAU_1001).
(7) Fumarate <=> (S)-Malate. (S)-Malate <=> Fumarate + H2O (R01082, EC 4.2.1.2). Catalysed by fumarate hydratase, class II: fumC (BAPNAU_3196).
(8) (S)-Malate <=> Oxaloacetate. (S)-Malate + NAD+ <=> Oxaloacetate + NADH + H+ (R00342, EC 1.1.1.37). Catalysed by malate dehydrogenase: mdh (BAPNAU_0937).

## Formaldehyde assimilation, ribulose monophosphate pathway (module M00345, complete in this genome)
(1) D-Ribulose 5-phosphate + Formaldehyde <=> D-arabino-Hex-3-ulose 6-phosphate (R05338, EC 4.1.2.43). Catalysed by 3-hexulose-6-phosphate synthase: hxlA (BAPNAU_0307).
(2) D-arabino-Hex-3-ulose 6-phosphate <=> D-Fructose 6-phosphate (R05339, EC 5.3.1.27). Catalysed by 6-phospho-3-hexuloisomerase: hxlB (BAPNAU_0306).
(3) D-Fructose 6-phosphate <=> D-Fructose 1,6-bisphosphate. ATP + D-Fructose 6-phosphate <=> ADP + D-Fructose 1,6-bisphosphate (R00756, EC 2.7.1.11). Catalysed by 6-phosphofructokinase 1: pfkA (BAPNAU_0927).
(4) D-Fructose 1,6-bisphosphate <=> D-Glyceraldehyde 3-phosphate. D-Fructose 1,6-bisphosphate <=> Glycerone phosphate + D-Glyceraldehyde 3-phosphate (R01068, EC 4.1.2.13). Catalysed by fructose-bisphosphate aldolase, class II: fbaA (BAPNAU_3629).

## Assimilatory sulfate reduction, sulfate => H2S (module M00176, complete in this genome)
(1) Sulfate <=> Adenylyl sulfate. ATP + Sulfate <=> Diphosphate + Adenylyl sulfate (R00529, EC 2.7.7.4). Catalysed by sulfate adenylyltransferase: sat (BAPNAU_2211).
(2) Adenylyl sulfate <=> 3'-Phosphoadenylyl sulfate. ATP + Adenylyl sulfate <=> ADP + 3'-Phosphoadenylyl sulfate (R00509, EC 2.7.1.25). Catalysed by adenylylsulfate kinase: cysC (BAPNAU_2210).
(3) 3'-Phosphoadenylyl sulfate <=> Sulfite. Thioredoxin + 3'-Phosphoadenylyl sulfate <=> Thioredoxin disulfide + Sulfite + Adenosine 3',5'-bisphosphate (R02021, EC 1.8.4.8). Catalysed by phosphoadenosine phosphosulfate reductase: cysH (BAPNAU_2213).
(4) Sulfite <=> Hydrogen sulfide. Hydrogen sulfide + 3 NADP+ + 3 H2O <=> Sulfite + 3 NADPH + 3 H+ (R00858, EC 1.8.1.2). Catalysed by sulfite reductase (NADPH) flavoprotein alpha-component: cysJ (BAPNAU_3258); sulfite reductase (NADPH) hemoprotein beta-component: cysI (BAPNAU_3257).

## Assimilatory nitrate reduction, nitrate => ammonia (module M00531, complete in this genome)
(1) Nitrate <=> Nitrite. Nitrite + Acceptor + H2O <=> Nitrate + Reduced acceptor (R00798, EC 1.7.99.-). Catalysed by nitrate reductase / nitrite oxidoreductase, alpha subunit: narG (BAPNAU_3644); nitrate reductase / nitrite oxidoreductase, beta subunit: narH (BAPNAU_3643); assimilatory nitrate reductase catalytic subunit: nasC (BAPNAU_0295); nitrate reductase gamma subunit: narI (BAPNAU_3641).
(2) Nitrite <=> Ammonia. Ammonia + 3 NAD+ + 2 H2O <=> Nitrite + 3 NADH + 3 H+ (R00787, EC 1.7.1.4). Catalysed by nitrite reductase [NAD(P)H] small subunit: nasE (BAPNAU_0293); nitrite reductase [NAD(P)H] large subunit: nasD (BAPNAU_0294), nasB (BAPNAU_0296). Alternatively: Ammonia + 3 NADP+ + 2 H2O <=> Nitrite + 3 NADPH + 3 H+ (R00789, EC 1.7.1.4). Catalysed by nitrite reductase [NAD(P)H] small subunit: nasE; nitrite reductase [NAD(P)H] large subunit: nasD, nasB.

## Phosphate acetyltransferase-acetate kinase pathway, acetyl-CoA => acetate (module M00579, complete in this genome)
(1) Acetyl-CoA <=> Acetyl phosphate. Acetyl-CoA + Orthophosphate <=> CoA + Acetyl phosphate (R00230, EC 2.3.1.8). Catalysed by phosphate acetyltransferase: eutD (BAPNAU_3681).
(2) Acetyl phosphate <=> Acetate. ATP + Acetate <=> ADP + Acetyl phosphate (R00315, EC 2.7.2.1). Catalysed by acetate kinase: ackA (BAPNAU_0910).

## Reductive pentose phosphate cycle (Calvin cycle) (module M00165, partly present)
(1) CO2 + D-Ribulose 1,5-bisphosphate <=> 3-Phospho-D-glycerate. Reaction R00024. No gene is listed for this step.
(2) 3-Phospho-D-glycerate <=> 3-Phospho-D-glyceroyl phosphate. ATP + 3-Phospho-D-glycerate <=> ADP + 3-Phospho-D-glyceroyl phosphate (R01512, EC 2.7.2.3). Catalysed by phosphoglycerate kinase: pgk (BAPNAU_3313).
(3) 3-Phospho-D-glyceroyl phosphate <=> D-Glyceraldehyde 3-phosphate. D-Glyceraldehyde 3-phosphate + Orthophosphate + NAD+ <=> 3-Phospho-D-glyceroyl phosphate + NADH + H+ (R01061, EC 1.2.1.12, 1.2.1.59). Catalysed by glyceraldehyde 3-phosphate dehydrogenase (phosphorylating): gapA (BAPNAU_3314); glyceraldehyde-3-phosphate dehydrogenase (NAD(P)+) (phosphorylating): gapB (BAPNAU_0947). Alternatively: D-Glyceraldehyde 3-phosphate + Orthophosphate + NADP+ <=> 3-Phospho-D-glyceroyl phosphate + NADPH + H+ (R01063, EC 1.2.1.59). Catalysed by glyceraldehyde-3-phosphate dehydrogenase (NAD(P)+) (phosphorylating): gapB.
(4) D-Glyceraldehyde 3-phosphate <=> Glycerone phosphate (R01015, EC 5.3.1.1). Catalysed by triosephosphate isomerase (TIM): tpiA (BAPNAU_3312).
(5) D-Glyceraldehyde 3-phosphate + Glycerone phosphate <=> D-Fructose 1,6-bisphosphate. Reaction R01068 (fbaA), as in step 4 of module M00345.
(6) D-Fructose 1,6-bisphosphate <=> D-Fructose 6-phosphate. D-Fructose 1,6-bisphosphate + H2O <=> D-Fructose 6-phosphate + Orthophosphate (R00762, EC 3.1.3.11). Catalysed by fructose-1,6-bisphosphatase II: glpX (BAPNAU_3626); fructose-1,6-bisphosphatase III: fbpB (BAPNAU_3892).
(7) D-Fructose 6-phosphate + D-Glyceraldehyde 3-phosphate <=> D-Erythrose 4-phosphate + D-Xylulose 5-phosphate. Reaction R01067 (tkt), as in step 8 of module M00004.
(8) D-Erythrose 4-phosphate + Glycerone phosphate <=> Sedoheptulose 1,7-bisphosphate. Sedoheptulose 1,7-bisphosphate <=> Glycerone phosphate + D-Erythrose 4-phosphate (R01829, EC 4.1.2.13). Catalysed by fructose-bisphosphate aldolase, class II: fbaA.
(9) From the product of step 7: D-Erythrose 4-phosphate + D-Fructose 6-phosphate <=> Sedoheptulose 7-phosphate + D-Glyceraldehyde 3-phosphate. Reaction R08575 (tal), as in step 7 of module M00004.
(10) From the product of step 8: Sedoheptulose 1,7-bisphosphate <=> Sedoheptulose 7-phosphate. Reaction R01845. No gene is listed for this step.
(11) Sedoheptulose 7-phosphate + D-Glyceraldehyde 3-phosphate <=> D-Ribose 5-phosphate + D-Xylulose 5-phosphate. Reaction R01641 (tkt), as in step 6 of module M00004.
(12) D-Ribose 5-phosphate <=> D-Ribulose 5-phosphate. Reaction R01056 (ywlF), as in step 5 of module M00004.
(13) From the product of step 11: D-Xylulose 5-phosphate <=> D-Ribulose 5-phosphate. Reaction R01529 (rpe), as in step 4 of module M00004.
(14) D-Ribulose 5-phosphate <=> D-Ribulose 1,5-bisphosphate. Reaction R01523. No gene is listed for this step.

## Reductive citrate cycle (Arnon-Buchanan cycle) (module M00173, partly present)
(1) Acetyl-CoA <=> Pyruvate. Reaction R01196 or R10866. No gene is listed for this step.
(2) Pyruvate <=> Phosphoenolpyruvate. Reaction R00199 or R00206. No gene is listed for this step.
(3) Phosphoenolpyruvate <=> Oxaloacetate. Reaction R00345. No gene is listed for this step.
  Alternative to steps 2-3: Pyruvate <=> Oxaloacetate. ATP + Pyruvate + HCO3- <=> ADP + Orthophosphate + Oxaloacetate (R00344, EC 6.4.1.1). Catalysed by pyruvate carboxylase: pycB (BAPNAU_2282).
(4) Oxaloacetate <=> (S)-Malate. Reaction R00342 (mdh), as in step 8 of module M00982.
(5) (S)-Malate <=> Fumarate. Reaction R01082 (fumC), as in step 7 of module M00982.
(6) Fumarate <=> Succinate. Reaction R02164 (sdhA1, sdhB, sdhC), as in step 6 of module M00982.
(7) Succinate <=> Succinyl-CoA. ATP + Succinate + CoA <=> ADP + Orthophosphate + Succinyl-CoA (R00405, EC 6.2.1.5). Catalysed by succinyl-CoA synthetase alpha subunit: sucD (BAPNAU_2158); succinyl-CoA synthetase beta subunit: sucC (BAPNAU_2159).
(8) Succinyl-CoA <=> 2-Oxoglutarate. Reaction R01197. No gene is listed for this step.
(9) 2-Oxoglutarate <=> Isocitrate. Isocitrate + NADP+ <=> 2-Oxoglutarate + CO2 + NADPH + H+ (R00267, EC 1.1.1.42). Catalysed by isocitrate dehydrogenase: icd (BAPNAU_0936).
(10) Isocitrate <=> cis-Aconitate. Isocitrate <=> cis-Aconitate + H2O (R01900, EC 4.2.1.3). Catalysed by aconitate hydratase: acnA.
(11) cis-Aconitate <=> Citrate. Citrate <=> cis-Aconitate + H2O (R01325, EC 4.2.1.3). Catalysed by aconitate hydratase: acnA.
(12) Citrate <=> (3S)-Citryl-CoA. Reaction R01322. No gene is listed for this step.
(13) (3S)-Citryl-CoA <=> Oxaloacetate + Acetyl-CoA. Reaction R00354. No gene is listed for this step.

## Further reactions
  Acetyl-CoA <=> Malonyl-CoA. ATP + Acetyl-CoA + HCO3- <=> ADP + Orthophosphate + Malonyl-CoA (R00742, EC 6.4.1.2). Catalysed by acetyl-CoA carboxylase, biotin carboxylase subunit: accC (BAPNAU_1315), yngH (BAPNAU_1907); acetyl-CoA carboxylase carboxyl transferase subunit alpha: accA (BAPNAU_0926); acetyl-CoA carboxylase carboxyl transferase subunit beta: accD (BAPNAU_0925); acetyl-CoA carboxylase biotin carboxyl carrier protein: accB (BAPNAU_1314), BAPNAU_1908.
  Propenoyl-CoA <=> Propanoyl-CoA. Propanoyl-CoA + NADP+ <=> Propenoyl-CoA + NADPH + H+ (R00919, EC 1.3.1.-). Catalysed by acrylyl-CoA reductase (NADPH): yhfP (BAPNAU_0553).
  Propanoyl-CoA <=> (S)-Methylmalonyl-CoA. ATP + Propanoyl-CoA + HCO3- <=> ADP + Orthophosphate + (S)-Methylmalonyl-CoA (R01859, EC 6.4.1.3). Catalysed by propionyl-CoA carboxylase beta subunit: yqjD (BAPNAU_1363).
  (S)-Methylmalonyl-CoA <=> (R)-Methylmalonyl-CoA. (R)-Methylmalonyl-CoA <=> (S)-Methylmalonyl-CoA (R02765, EC 5.1.99.1). Catalysed by methylmalonyl-CoA/ethylmalonyl-CoA epimerase: yqjC (BAPNAU_1362).
  Crotonoyl-CoA <=> (S)-3-Hydroxybutanoyl-CoA. (S)-3-Hydroxybutanoyl-CoA <=> Crotonoyl-CoA + H2O (R03026, EC 4.2.1.17). Catalysed by enoyl-CoA hydratase: ysiB (BAPNAU_0993).
  (S)-3-Hydroxybutanoyl-CoA <=> Acetoacetyl-CoA. (S)-3-Hydroxybutanoyl-CoA + NAD+ <=> Acetoacetyl-CoA + NADH + H+ (R01975, EC 1.1.1.35). Catalysed by 3-hydroxyacyl-CoA dehydrogenase: fadN (BAPNAU_3174).
  Acetoacetyl-CoA <=> Acetyl-CoA. 2 Acetyl-CoA <=> CoA + Acetoacetyl-CoA (R00238, EC 2.3.1.16, 2.3.1.9). Catalysed by acetyl-CoA C-acetyltransferase: mmgA (BAPNAU_1340), yhfS (BAPNAU_2744); acetyl-CoA acyltransferase: fadA (BAPNAU_3173).
  Catechol <=> 2-Hydroxymuconate semialdehyde. Catechol + Oxygen <=> 2-Hydroxymuconate semialdehyde (R00816, EC 1.13.11.2). Catalysed by catechol 2,3-dioxygenase: BAPNAU_0774.
  2-Hydroxymuconate <=> gamma-Oxalocrotonate (R03966, EC 5.3.2.6). Catalysed by 4-oxalocrotonate tautomerase: ywhB (BAPNAU_3663).
  4-Methylcatechol <=> 2-Hydroxy-5-methyl-cis,cis-muconic semialdehyde. 4-Methylcatechol + Oxygen <=> 2-Hydroxy-5-methyl-cis,cis-muconic semialdehyde (R05295, EC 1.13.11.2). Catalysed by catechol 2,3-dioxygenase: BAPNAU_0774.
  2-Hydroxy-5-methyl-cis,cis-muconate <=> 2-Oxo-5-methyl-cis-muconate (R05389, EC 5.3.2.6). Catalysed by 4-oxalocrotonate tautomerase: ywhB.
  (2S)-Ethylmalonyl-CoA <=> (2R)-Ethylmalonyl-CoA (R09979, EC 5.1.99.1). Catalysed by methylmalonyl-CoA/ethylmalonyl-CoA epimerase: yqjC.
  Oxaloacetate + Acetyl-CoA <=> Citrate. Citrate + CoA <=> Acetyl-CoA + H2O + Oxaloacetate (R00351, EC 2.3.3.1, 2.3.3.5). Catalysed by citrate synthase: citZ, mmgD (BAPNAU_1343), citA (BAPNAU_2832).
  Isocitrate <=> Oxalosuccinate. Isocitrate + NADP+ <=> Oxalosuccinate + NADPH + H+ (R01899, EC 1.1.1.42). Catalysed by isocitrate dehydrogenase: icd.
  Oxalosuccinate <=> 2-Oxoglutarate. Oxalosuccinate <=> 2-Oxoglutarate + CO2 (R00268, EC 1.1.1.42). Catalysed by isocitrate dehydrogenase: icd.
  2-Oxoglutarate <=> L-Glutamate. L-Glutamate + NADP+ + H2O <=> 2-Oxoglutarate + Ammonia + NADPH + H+ (R00248, EC 1.4.1.13). Catalysed by glutamate synthase (NADPH) large chain: gltB (BAPNAU_1882); glutamate synthase (NADPH) small chain: gltD (BAPNAU_1883).
  5-Aminopentanoate <=> 5-Oxopentanoate. 5-Aminopentanoate + 2-Oxoglutarate <=> 5-Oxopentanoate + L-Glutamate (R02274, EC 2.6.1.48). Catalysed by 4-aminobutyrate aminotransferase / (S)-3-amino-2-methylpropionate transaminase / 5-aminovalerate transaminase: gabT (BAPNAU_0356).
  5-Oxopentanoate <=> Glutarate. 5-Oxopentanoate + NAD+ + H2O <=> Glutarate + NADH + H+ (R02401, EC 1.2.1.20). Catalysed by succinate-semialdehyde dehydrogenase / glutarate-semialdehyde dehydrogenase: gabD (BAPNAU_0357).
  L-Lysine <=> D-Lysine (R00460, EC 5.1.1.10). Catalysed by amino-acid racemase: racX (BAPNAU_0474).
  Glycine <=> L-Serine. 5,10-Methylenetetrahydrofolate + Glycine + H2O <=> Tetrahydrofolate + L-Serine (R00945, EC 2.1.2.1). Catalysed by glycine hydroxymethyltransferase: glyA (BAPNAU_3607).
  Hydroxypyruvate <=> D-Glycerate. D-Glycerate + NAD+ <=> Hydroxypyruvate + NADH + H+ (R01388, EC 1.1.1.81). Catalysed by glyoxylate/hydroxypyruvate/2-ketogluconate reductase: yvcT (BAPNAU_3382).
  D-Glycerate <=> 2-Phospho-D-glycerate. D-Glycerate + ATP <=> 2-Phospho-D-glycerate + ADP (R08572, EC 2.7.1.165). Catalysed by glycerate 2-kinase: glxK (BAPNAU_0014).
  2-Phospho-D-glycerate <=> Phosphoenolpyruvate. 2-Phospho-D-glycerate <=> Phosphoenolpyruvate + H2O (R00658, EC 4.2.1.11). Catalysed by enolase 1/2/3: eno (BAPNAU_3310).
  (3S)-3-Hydroxyadipyl-CoA <=> 3-Oxoadipyl-CoA. (3S)-3-Hydroxyadipyl-CoA + NAD+ <=> 3-Oxoadipyl-CoA + NADH + H+ (R06941, EC 1.1.1.157). Catalysed by 3-hydroxybutyryl-CoA dehydrogenase: mmgB (BAPNAU_1341).
  3-Oxoadipyl-CoA <=> Succinyl-CoA. Succinyl-CoA + Acetyl-CoA <=> CoA + 3-Oxoadipyl-CoA (R00829, EC 2.3.1.16). Catalysed by acetyl-CoA acyltransferase: fadA.
  Acetate <=> Acetyl-CoA. ATP + Acetate + CoA <=> AMP + Diphosphate + Acetyl-CoA (R00235, EC 6.2.1.1). Catalysed by acetyl-CoA synthetase: acsA1 (BAPNAU_0875), acsA3 (BAPNAU_0901).
  10-Formyltetrahydrofolate <=> 5,10-Methenyltetrahydrofolate. 5,10-Methenyltetrahydrofolate + H2O <=> 10-Formyltetrahydrofolate + H+ (R01655, EC 3.5.4.9). Catalysed by methylenetetrahydrofolate dehydrogenase (NADP+) / methenyltetrahydrofolate cyclohydrolase: folD (BAPNAU_1318).
  5,10-Methenyltetrahydrofolate <=> 5,10-Methylenetetrahydrofolate. 5,10-Methylenetetrahydrofolate + NADP+ <=> 5,10-Methenyltetrahydrofolate + NADPH (R01220, EC 1.5.1.5). Catalysed by methylenetetrahydrofolate dehydrogenase (NADP+) / methenyltetrahydrofolate cyclohydrolase: folD.
  5,10-Methylenetetrahydrofolate <=> 5-Methyltetrahydrofolate. 5-Methyltetrahydrofolate + NAD+ <=> 5,10-Methylenetetrahydrofolate + NADH + H+ (R07168, EC 1.5.1.54). Catalysed by methionine synthase / methylenetetrahydrofolate reductase (NADH): yitJ (BAPNAU_2694).
  (2R)-3-Sulfolactate <=> 3-Sulfopyruvate. (2R)-3-Sulfolactate + NAD+ <=> 3-Sulfopyruvate + NADH + H+ (R07136, EC 1.1.1.37). Catalysed by malate dehydrogenase: mdh.
  L-Aspartate <=> 4-Phospho-L-aspartate. ATP + L-Aspartate <=> ADP + 4-Phospho-L-aspartate (R00480, EC 2.7.2.4). Catalysed by aspartate kinase: yclM (BAPNAU_0345), lysC (BAPNAU_0999), dapG (BAPNAU_2091).
  4-Phospho-L-aspartate <=> L-Aspartate 4-semialdehyde. L-Aspartate 4-semialdehyde + Orthophosphate + NADP+ <=> 4-Phospho-L-aspartate + NADPH + H+ (R02291, EC 1.2.1.11). Catalysed by aspartate-semialdehyde dehydrogenase: asd (BAPNAU_2092).
  L-Ribulose 5-phosphate <=> D-Xylulose 5-phosphate (R05850, EC 5.1.3.4). Catalysed by L-ribulose-5-phosphate 4-epimerase: araD (BAPNAU_0969).
  3-Oxopropanoate <=> Acetyl-CoA. 3-Oxopropanoate + CoA + NAD+ <=> Acetyl-CoA + CO2 + NADH + H+ (R00705, EC 1.2.1.18, 1.2.1.27). Catalysed by malonate-semialdehyde dehydrogenase (acetylating) / methylmalonate-semialdehyde dehydrogenase: iolA (BAPNAU_3869).
  3-Oxopropanoate <=> Acetyl-CoA. 3-Oxopropanoate + CoA + NADP+ <=> Acetyl-CoA + CO2 + NADPH + H+ (R00706, EC 1.2.1.18). Catalysed by malonate-semialdehyde dehydrogenase (acetylating) / methylmalonate-semialdehyde dehydrogenase: iolA.
  Oxaloacetate <=> Phosphoenolpyruvate. ATP + Oxaloacetate <=> ADP + Phosphoenolpyruvate + CO2 (R00341, EC 4.1.1.49). Catalysed by phosphoenolpyruvate carboxykinase (ATP): pckA (BAPNAU_2921).
  Nitrate <=> Nitrite. Nitrate + Hydroquinone <=> Nitrite + Quinone + H2O (R09497, EC 1.7.5.1). Catalysed by nitrate reductase / nitrite oxidoreductase, alpha subunit: narG; nitrate reductase / nitrite oxidoreductase, beta subunit: narH; nitrate reductase gamma subunit: narI.
  Acetaldehyde <=> Acetate. Acetaldehyde + NAD+ + H2O <=> Acetate + NADH + H+ (R00710, EC 1.2.1.3). Catalysed by aldehyde dehydrogenase (NAD+): ywdH (BAPNAU_0889), dhaS (BAPNAU_1840), aldX (BAPNAU_3879).
  Glycolate <=> Glyoxylate. Glycolate + NADP+ <=> Glyoxylate + NADPH + H+ (R00465, EC 1.1.1.79). Catalysed by glyoxylate/hydroxypyruvate/2-ketogluconate reductase: yvcT.
  Glycolate <=> Glyoxylate. Glycolate + Oxygen <=> Glyoxylate + Hydrogen peroxide (R00475, EC 1.1.3.15). Catalysed by glycolate dehydrogenase FAD-linked subunit: glcD (BAPNAU_0978); glycolate dehydrogenase iron-sulfur subunit: glcF (BAPNAU_0977).
  Glycolate <=> Glyoxylate. Glycolate + Acceptor <=> Glyoxylate + Reduced acceptor (R00476, EC 1.1.99.14). Catalysed by glycolate dehydrogenase FAD-linked subunit: glcD; glycolate dehydrogenase iron-sulfur subunit: glcF.
  Pyruvate <=> Phosphoenolpyruvate. ATP + Pyruvate <=> ADP + Phosphoenolpyruvate (R00200, EC 2.7.1.40). Catalysed by pyruvate kinase: pykA (BAPNAU_0928).
  Phosphoenolpyruvate <=> 3-Phosphonopyruvate (R00661, EC 5.4.2.9). Catalysed by phosphoenolpyruvate phosphomutase: pepM (BAPNAU_0598).
  Pyruvate <=> Acetyl-CoA. Pyruvate + CoA + NAD+ <=> Acetyl-CoA + CO2 + NADH + H+ (R00209, EC 1.2.1.104). Catalysed by pyruvate dehydrogenase E1 component subunit alpha: pdhA (BAPNAU_2311); pyruvate dehydrogenase E1 component subunit beta: pdhB (BAPNAU_2310); dihydrolipoyl dehydrogenase: acoL (BAPNAU_0764), bfmbC (BAPNAU_1351), pdhD (BAPNAU_2308); pyruvate dehydrogenase E2 component (dihydrolipoyllysine-residue acetyltransferase): acoC (BAPNAU_0763), pdhC (BAPNAU_2309).
  Succinate semialdehyde <=> Succinate. Succinate semialdehyde + NAD+ + H2O <=> Succinate + NADH + H+ (R00713, EC 1.2.1.16). Catalysed by succinate-semialdehyde dehydrogenase / glutarate-semialdehyde dehydrogenase: gabD.
  Succinate semialdehyde <=> Succinate. Succinate semialdehyde + NADP+ + H2O <=> Succinate + NADPH + H+ (R00714, EC 1.2.1.16, 1.2.1.79). Catalysed by succinate-semialdehyde dehydrogenase / glutarate-semialdehyde dehydrogenase: gabD.
